One subsystem of KBase model GCF_000008045.1, a genome-scale metabolic model of Rickettsia typhi str. Wilmington: 10 reactions and 5 genes.
The model file names no subsystems; reactions are grouped by the subsystem or pathway that their identifiers have in BiGG, VMH, KEGG or MetaCyc, so a group may be only a fragment of its pathway.

reaction | equation | compartment | EC | gene rule | PMID
dihydrolipoylprotein:NAD+ oxidoreductase | NAD + Dihydrolipolprotein <=> NADH + H+ + Lipoylprotein | cytosol | 1.8.1.4 | RT_RS03900 | -
ATP:L-aspartate 4-phosphotransferase | ATP + L-Aspartate <=> ADP + 4-Phospho-L-aspartate | cytosol | 2.7.2.4 | RT_RS03640 | -
L-Aspartate-4-semialdehyde:NADP+ oxidoreductase (phosphorylating) | NADPH + H+ + 4-Phospho-L-aspartate => NADP + Phosphate + L-Aspartate4-semialdehyde | cytosol | 1.2.1.11 | RT_RS01525 | -
L-Homoserine:NAD+ oxidoreductase | NADH + H+ + L-Aspartate4-semialdehyde => NAD + L-Homoserine | cytosol | 1.1.1.3 | - | -
5,10-Methylenetetrahydrofolate:glycine hydroxymethyltransferase | H2O + Glycine + 5-10-Methylenetetrahydrofolate <=> L-Serine + Tetrahydrofolate | cytosol | 2.1.2.1 | RT_RS03590 | -
L-serine hydro-lyase [adding 1-C-(indol-3-yl)glycerol 3-phosphate; L-tryptophan and glyceraldehyde-3-phosphate-forming] | L-Serine + Indoleglycerol phosphate => H2O + L-Tryptophan + Glyceraldehyde3-phosphate | cytosol | 4.2.1.20 | - | -
Succinyl-CoA:glycine C-succinyl-transferase(decarboxylating) | Glycine + H+ + Succinyl-CoA => CoA + CO2 + 5-Aminolevulinate | cytosol | 2.3.1.37 | RT_RS04080 | -
3-Phospho-D-glycerate:NAD+ 2-oxidoreductase | NAD + 3-Phosphoglycerate => NADH + H+ + 3-Phosphonooxypyruvate | cytosol | 1.1.1.95 | - | -
3-Phosphoserine:2-oxoglutarate aminotransferase | L-Glutamate + 3-Phosphonooxypyruvate => 2-Oxoglutarate + phosphoserine | cytosol | 2.6.1.52 | - | -
O-phospho-L-serine phosphohydrolase | H2O + phosphoserine => Phosphate + L-Serine | cytosol | 3.1.3.3 | - | -

Genes: RT_RS03900, RT_RS03640, RT_RS03590, RT_RS01525, RT_RS04080

Subsystem: Glycine, serine and threonine metabolism